# Cardiolipin Biosynthesis CL(14:1(11Z)/15:1(9Z)/16:0/27:1(11Z)) (PW009928)

Organism: Saccharomyces cerevisiae S288C
Source: YMDB

## Proteins
Probable 1-acyl-sn-glycerol-3-phosphate acyltransferase (SLC1, YDL052C, P33333); Glycerol-3-phosphate O-acyltransferase 1 (GPT1, YBL011W, P32784); Glycerol-3-phosphate O-acyltransferase 2 (GPT2, YKR067W, P36148); Lysophospholipid acyltransferase (ALE1, YOR175C, Q08548); CDP-diacylglycerol--glycerol-3-phosphate 3-phosphatidyltransferase (PGS1, YCL004W, P25578); Phosphatidate cytidylyltransferase (CDS1, YBR029C, P38221); Cardiolipin synthase (CRD1, YDL142C, Q07560); Lipase 5 (TGL5, YOR081C, Q12043); Lipase 4 (TGL4, YKR089C, P36165); Phosphatidylglycerophosphatase GEP4, mitochondrial (GEP4, YHR100C, P38812); Taz1p (N1NWI7); Cld1p (N1P9W4); Mitochondrial distribution and morphology protein 35 (MDM35, YKL053C-A, O60200); Mitochondrial distribution and morphology protein 10 (MDM10, YAL010C, P18409); Maintenance of mitochondrial morphology protein 1 (MMM1, YLL006W, P41800); Mitochondrial distribution and morphology protein 34 (MDM34, YGL219C, P53083); Phosphatidate cytidylyltransferase, mitochondrial (TAM41, YGR046W, P53230); Protein UPS1, mitochondrial (UPS1, YLR193C, Q05776); Lysophosphatidic acid:oleoyl-CoA acyltransferase 1 (LOA1, YPR139C, Q06508); Mitochondrial distribution and morphology protein 12 (MDM12, YOL009C, Q92328)

## Metabolites
Coenzyme A; Glycerol 3-phosphate; Pyrophosphate; LPA(16:0/0:0); Cytidine triphosphate; Palmityl-CoA; Dihydroxyacetone phosphate; Cytidine monophosphate; NADPH; NADP; hexadec-2-enoyl-CoA; palmitoyl-CoA; hydron; water; phosphate; PA(16:0/16:1(9Z)); CL(14:1(11Z)/15:1(9Z)/16:0/27:1(11Z)); 1-MLCL(0:0/16:0/16:0/16:0); 2-MLCL(16:0/16:0/16:0/0:0); CDP-DG(14:1(11Z)/15:1(9Z)); CDP-DG(16:0/27:1(11Z)); PA(14:1(11Z)/15:1(9Z)); PGP(16:0/16:0); PG(16:0/16:0); Glycerone phosphate

## Reactions of these enzymes among the pathway's metabolites
1. PA(14:1(11Z)/15:1(9Z)) + Hydrogen Ion + Cytidine triphosphate => Pyrophosphate + CDP-DG(14:1(11Z)/15:1(9Z)); enzyme: Phosphatidate cytidylyltransferase (CDS1), Phosphatidate cytidylyltransferase, mitochondrial (TAM41)
2. CDP-DG(14:1(11Z)/15:1(9Z)) + Glycerol 3-phosphate => PGP(16:0/16:0) + Hydrogen Ion + Cytidine monophosphate; enzyme: CDP-diacylglycerol--glycerol-3-phosphate 3-phosphatidyltransferase (PGS1)
3. PGP(16:0/16:0) + water => phosphate + PG(16:0/16:0); enzyme: Phosphatidylglycerophosphatase GEP4, mitochondrial (GEP4)
4. PG(16:0/16:0) + CDP-DG(16:0/27:1(11Z)) => Cytidine monophosphate + Hydrogen Ion + CL(14:1(11Z)/15:1(9Z)/16:0/27:1(11Z)); enzyme: Cardiolipin synthase (CRD1)
5. CL(14:1(11Z)/15:1(9Z)/16:0/27:1(11Z)) => 1-MLCL(0:0/16:0/16:0/16:0); enzyme: Cld1p (N1P9W4)
6. 2-MLCL(16:0/16:0/16:0/0:0) => CL(14:1(11Z)/15:1(9Z)/16:0/27:1(11Z)); enzyme: Taz1p (N1NWI7)